Cardiolipin Biosynthesis CL(i-14:0/i-17:0/i-13:0/i-12:0) (SMP0063360, PW064319)

Organism: Homo sapiens
Category: Disease

Summary:
Cardiolipin (CL) is an important component of the inner mitochondrial membrane where it constitutes about 20% of the total lipid composition. It is essential for the optimal function of numerous enzymes that are involved in mitochondrial energy metabolism. (Wikipedia) Cardiolipin biosynthesis occurs mainly in the mitochondria, but there also exists an alternative synthesis route for CDP-diacylglycerol that takes place in the endoplasmic reticulum. This second route may supplement this pathway. All membrane-localized enzymes are coloured dark green in the image. First, dihydroxyacetone phosphate (or glycerone phosphate) from glycolysis is used by the cytosolic enzyme glycerol-3-phosphate dehydrogenase [NAD(+)] to synthesize sn-glycerol 3-phosphate. Second, the mitochondrial outer membrane enzyme glycerol-3-phosphate acyltransferase esterifies an acyl-group to the sn-1 position of sn-glycerol 3-phosphate to form 1-acyl-sn-glycerol 3-phosphate (lysophosphatidic acid or LPA). Third, the enzyme 1-acyl-sn-glycerol-3-phosphate acyltransferase converts LPA into phosphatidic acid (PA or 1,2-diacyl-sn-glycerol 3-phosphate) by esterifying an acyl-group to the sn-2 position of the glycerol backbone. PA is then transferred to the inner mitochondrial membrane to continue cardiolipin synthesis. Fourth, magnesium-dependent phosphatidate cytidylyltransferase catalyzes the conversion of PA into CDP-diacylglycerol. Fifth, CDP-diacylglycerol--glycerol-3-phosphate 3-phosphatidyltransferase synthesizes phosphatidylglycerophosphate (PGP). Sixth, phosphatidylglycerophosphatase and protein-tyrosine phosphatase dephosphorylates PGP to form phosphatidylglycerol (PG). Last, cardiolipin synthase catalyzes the synthesis of cardiolipin by transferring a phosphatidyl group from a second CDP-diacylglycerol to PG. It requires a divalent metal cation cofactor. Newly synthesized cardiolipins undergo remodeling, a process carried out by the enzyme tafazzin. A mutated tafazzin gene disrupts this post-synthetic remodeling and causes Barth syndrome (BTHS), an X-linked human disease (PMID: 16973164). BTHS patients seem to lack acyl specificity and consequently, many potential cardiolipin species can exist (PMID: 16226238).

Proteins:
Phosphatidate cytidylyltransferase 2 (CDS2, O95674); Cardiolipin synthase (CRLS1, Q9UJA2); CDP-diacylglycerol--glycerol-3-phosphate 3-phosphatidyltransferase, mitochondrial (PGS1, Q32NB8); Glycerol-3-phosphate acyltransferase 1, mitochondrial (GPAM, Q9HCL2); Glycerol-3-phosphate dehydrogenase [NAD(+)], cytoplasmic (GPD1, P21695); Phosphatidylglycerophosphatase and protein-tyrosine phosphatase 1 (PTPMT1, Q8WUK0); 1-acyl-sn-glycerol-3-phosphate acyltransferase epsilon (AGPAT5, Q9NUQ2)

Metabolites:
CDP-DG(i-13:0/i-12:0); CDP-DG(i-14:0/i-17:0); CL(i-14:0/i-17:0/i-13:0/i-12:0); Coenzyme A; Cytidine monophosphate; Cytidine triphosphate; Dihydroxyacetone phosphate; Glycerol 3-phosphate; Hydrogen Ion; Isoheptadecanoyl-CoA; Isotetradecanoyl-CoA; LPA(i-14:0/0:0); NAD; NADH; PA(i-14:0/i-17:0); PG(i-14:0/i-17:0); PGP(i-14:0/i-17:0); Phosphate; Pyrophosphate; Water

Steps:
1. NADH + Dihydroxyacetone phosphate + Hydrogen Ion => NAD + Glycerol 3-phosphate; catalysed by Glycerol-3-phosphate dehydrogenase [NAD(+)], cytoplasmic (GPD1)
2. Isotetradecanoyl-CoA + Glycerol 3-phosphate => Coenzyme A + LPA(i-14:0/0:0); catalysed by Glycerol-3-phosphate acyltransferase 1, mitochondrial (GPAM)
3. LPA(i-14:0/0:0) + Isoheptadecanoyl-CoA => Coenzyme A + PA(i-14:0/i-17:0); catalysed by 1-acyl-sn-glycerol-3-phosphate acyltransferase epsilon (AGPAT5)
4. Cytidine triphosphate + PA(i-14:0/i-17:0) => CDP-DG(i-14:0/i-17:0) + Pyrophosphate; catalysed by Phosphatidate cytidylyltransferase 2 (CDS2); EC 2.7.7.41
5. CDP-DG(i-14:0/i-17:0) + Glycerol 3-phosphate => Cytidine monophosphate + PGP(i-14:0/i-17:0); catalysed by CDP-diacylglycerol--glycerol-3-phosphate 3-phosphatidyltransferase, mitochondrial (PGS1); EC 2.7.8.5
6. PGP(i-14:0/i-17:0) + Water => PG(i-14:0/i-17:0) + Phosphate; catalysed by Phosphatidylglycerophosphatase and protein-tyrosine phosphatase 1 (PTPMT1)
7. CDP-DG(i-13:0/i-12:0) + PG(i-14:0/i-17:0) => Cytidine monophosphate + CL(i-14:0/i-17:0/i-13:0/i-12:0); catalysed by Cardiolipin synthase (CRLS1)

Linked pathways:
Glycolysis via Dihydroxyacetone phosphate

References:
PMID 16678169, PMID 21173190, PMID 22409430, PMID 18238778, PMID 16460752, PMID 24549054, PMID 7772607, PMID 14702039, PMID 17974005